A KEGG organism pathway
Organism: Salmonella enterica subsp. enterica serovar Agona SL483 (Prokaryotes > Bacteria > Enterobacteria > Salmonella)
Projected from a reference pathway through KEGG orthologs, so not all of it need apply to this organism.

Reaction sequence 1 (genes listed for only part of it)
(1) D-Glucuronate <=> D-Fructuronate (R01482, EC 5.3.1.12). Catalysed by glucuronate isomerase: uxaC (SeAg_B3309).
(2) D-Fructuronate <=> D-Mannonate. D-Mannonate + NAD+ <=> D-Fructuronate + NADH + H+ (R02454, EC 1.1.1.57). Catalysed by fructuronate reductase: SeAg_B1664, SeAg_B3308.
(3) D-Mannonate <=> 2-Dehydro-3-deoxy-D-gluconate. D-Mannonate <=> 2-Dehydro-3-deoxy-D-gluconate + H2O (R05606, EC 4.2.1.8). Catalysed by mannonate dehydratase: uxuA (SeAg_B3307); mannonate dehydratase: SeAg_B1541, SeAg_B1667.
(4) 2-Dehydro-3-deoxy-D-gluconate <=> 2-Dehydro-3-deoxy-6-phospho-D-gluconate. Reaction R01541. No gene is listed for this step.
(5) 2-Dehydro-3-deoxy-6-phospho-D-gluconate <=> Pyruvate + D-Glyceraldehyde 3-phosphate. 2-Dehydro-3-deoxy-6-phospho-D-gluconate <=> D-Glyceraldehyde 3-phosphate + Pyruvate (R05605, EC 4.1.2.14). Catalysed by 2-dehydro-3-deoxyphosphogluconate aldolase / (4S)-4-hydroxy-2-oxoglutarate aldolase: eda (SeAg_B1240); 2-dehydro-3-deoxy-phosphogluconate aldolase: SeAg_B3992.

Further reactions
UDP-glucose <=> UDP-glucuronate. UDP-glucose + H2O + 2 NAD+ <=> UDP-glucuronate + 2 NADH + 2 H+ (R00286, EC 1.1.1.22). Catalysed by UDPglucose 6-dehydrogenase: SeAg_B2205.
Xylitol <=> D-Xylulose. Xylitol + NAD+ <=> D-Xylulose + NADH + H+ (R01896, EC 1.1.1.14). Catalysed by L-iditol 2-dehydrogenase: SeAg_B4593, SeAg_B4595.
D-Xylulose <=> D-Xylulose 5-phosphate. ATP + D-Xylulose <=> ADP + D-Xylulose 5-phosphate (R01639, EC 2.7.1.17). Catalysed by xylulokinase: xylB (SeAg_B3874).
Pectin => Pectate. Pectin + n H2O <=> n Methanol + Pectate (R02362, EC 3.1.1.11). Catalysed by pectinesterase: SeAg_B0822.
D-Glucose 1-phosphate => UDP-glucose. UTP + D-Glucose 1-phosphate <=> Diphosphate + UDP-glucose (R00289, EC 2.7.7.9). Catalysed by UTP--glucose-1-phosphate uridylyltransferase: galU (SeAg_B1393), galF (SeAg_B2223).
D-Galacturonate <=> D-Tagaturonate (R01983, EC 5.3.1.12). Catalysed by glucuronate isomerase: uxaC.
D-Altronate => 2-Dehydro-3-deoxy-D-gluconate. D-Altronate <=> 2-Dehydro-3-deoxy-D-gluconate + H2O (R01540, EC 4.2.1.7). Catalysed by altronate dehydratase small subunit: SeAg_B0692; altronate dehydratase large subunit: SeAg_B0693.
L-Gulonate <=> D-Fructuronate. L-Gulonate + NAD+ <=> D-Fructuronate + NADH + H+ (R10848, EC 1.1.1.380). Catalysed by L-gulonate 5-dehydrogenase: SeAg_B1666.
3-Dehydro-L-gulonate <=> (4R,5S)-4,5,6-Trihydroxy-2,3-dioxohexanoate. 3-Dehydro-L-gulonate + NAD+ <=> (4R,5S)-4,5,6-Trihydroxy-2,3-dioxohexanoate + NADH + H+ (R02637, EC 1.1.1.130). Catalysed by 3-dehydro-L-gulonate 2-dehydrogenase: SeAg_B3882.
3-Dehydro-L-gulonate <=> (4R,5S)-4,5,6-Trihydroxy-2,3-dioxohexanoate. 3-Dehydro-L-gulonate + NADP+ <=> (4R,5S)-4,5,6-Trihydroxy-2,3-dioxohexanoate + NADPH + H+ (R02639, EC 1.1.1.130). Catalysed by 3-dehydro-L-gulonate 2-dehydrogenase: SeAg_B3882.
3-Dehydro-L-gulonate => 3-Dehydro-L-gulonate 6-phosphate. 3-Dehydro-L-gulonate + ATP <=> 3-Dehydro-L-gulonate 6-phosphate + ADP (R07127, EC 2.7.1.53). Catalysed by L-xylulokinase: SeAg_B3888.
3-Dehydro-L-gulonate 6-phosphate => L-Xylulose 5-phosphate. 3-Dehydro-L-gulonate 6-phosphate + H+ <=> L-Xylulose 5-phosphate + CO2 (R07125, EC 4.1.1.85). Catalysed by 3-dehydro-L-gulonate-6-phosphate decarboxylase: sgbH (SeAg_B3889), SeAg_B4664.
L-Xylulose <=> L-Xylulose 5-phosphate. ATP + L-Xylulose <=> ADP + L-Xylulose 5-phosphate (R01901, EC 2.7.1.53). Catalysed by L-xylulokinase: SeAg_B3888.
L-Xylulose <=> L-Xylulose 1-phosphate. ATP + L-Xylulose <=> ADP + L-Xylulose 1-phosphate (R01902, EC 2.7.1.5). Catalysed by rhamnulokinase: rhaB (SeAg_B4290).
L-Xylulose 1-phosphate <=> Glycerone phosphate + Glycolaldehyde (R01785, EC 4.1.2.19). Catalysed by rhamnulose-1-phosphate aldolase: rhaD (SeAg_B4288).
2-Dehydro-3-deoxy-D-xylonate <=> Pyruvate. 2-Dehydro-3-deoxy-D-xylonate <=> Pyruvate + Glycolaldehyde (R01782, EC 4.1.2.28). Catalysed by 2-dehydro-3-deoxy-D-pentonate aldolase: SeAg_B3733.
D-Xylose <=> D-Xylulose (R01432, EC 5.3.1.5). Catalysed by xylose isomerase: xylA (SeAg_B3875).
5-Dehydro-4-deoxy-D-glucuronate <=> (4S)-4,6-Dihydroxy-2,5-dioxohexanoate (R04383, EC 5.3.1.17). Catalysed by 4-deoxy-L-threo-5-hexosulose-uronate ketol-isomerase: kduI (SeAg_B3169).
2-Dehydro-3-deoxy-D-gluconate <=> (4S)-4,6-Dihydroxy-2,5-dioxohexanoate. 2-Dehydro-3-deoxy-D-gluconate + NAD+ <=> (4S)-4,6-Dihydroxy-2,5-dioxohexanoate + NADH + H+ (R01542, EC 1.1.1.127). Catalysed by 2-dehydro-3-deoxy-D-gluconate 5-dehydrogenase: kduD (SeAg_B3168).
D-Ribulose 5-phosphate <=> D-Xylulose 5-phosphate (R01529, EC 5.1.3.1). Catalysed by ribulose-phosphate 3-epimerase: rpe (SeAg_B3682), SeAg_B4326.
D-Arabinose <=> D-Ribulose (R01577, EC 5.3.1.3). Catalysed by L-fucose/D-arabinose isomerase: fucI (SeAg_B3121).
D-Ribulose <=> D-Ribulose 5-phosphate. ATP + D-Ribulose <=> ADP + D-Ribulose 5-phosphate (R01526, EC 2.7.1.16). Catalysed by L-ribulokinase: araB (SeAg_B0114).
D-Ribulose => D-Ribulose 1-phosphate. ATP + D-Ribulose <=> ADP + D-Ribulose 1-phosphate (R12695, EC 2.7.1.51). Catalysed by L-fuculokinase: fucK (SeAg_B3122).
D-Ribulose 1-phosphate <=> Glycerone phosphate + Glycolaldehyde (R12696, EC 4.1.2.17). Catalysed by L-fuculose-phosphate aldolase: fucA (SeAg_B3117).
L-Arabinose <=> L-Ribulose (R01761, EC 5.3.1.4). Catalysed by L-arabinose isomerase: araA (SeAg_B0113).
L-Ribulose <=> L-Ribulose 5-phosphate. ATP + L-Ribulose <=> ADP + L-Ribulose 5-phosphate (R02439, EC 2.7.1.16). Catalysed by L-ribulokinase: araB.
L-Ribulose 5-phosphate <=> L-Xylulose 5-phosphate (R03244, EC 5.1.3.22). Catalysed by L-ribulose-5-phosphate 3-epimerase: SeAg_B3890, ulaE (SeAg_B4665).
L-Ribulose 5-phosphate <=> D-Xylulose 5-phosphate (R05850, EC 5.1.3.4). Catalysed by L-ribulose-5-phosphate 4-epimerase: araD (SeAg_B0112), sgbE (SeAg_B3891), ulaF (SeAg_B4666).

Compounds on the reference map, across all species
Pyruvate; 2-Oxoglutarate; UDP-glucose; D-Glucose 1-phosphate; Glycerone phosphate; Glycerol; UDP-glucuronate; D-Xylose; D-Glucuronate; D-Ribulose 5-phosphate; 2-Dehydro-3-deoxy-D-gluconate; D-Arabinose; D-Xylulose 5-phosphate; L-Arabinose; Glycolaldehyde; D-Ribulose; D-Xylulose; L-Xylulose; D-Galacturonate; Xylitol; 2,5-Dioxopentanoate; Pectate; Ribitol; D-Lyxose; D-Xylonate; L-Ribulose; D-Mannonate; L-Arabitol; D-Tagaturonate; 3-Dehydro-L-gulonate; Pectin; CDP-ribitol; L-Gulonate; D-Altronate; D-Fructuronate; D-Ribitol 5-phosphate; L-Ribulose 5-phosphate; L-Lyxose; D-Arabitol; D-Xylonolactone; Digalacturonate; L-Glyceraldehyde; D-Xylono-1,4-lactone; beta-D-Glucuronoside; L-Xylulose 5-phosphate; 2-Dehydro-3-deoxy-D-xylonate; 5-Dehydro-4-deoxy-D-glucuronate; (4S)-4,6-Dihydroxy-2,5-dioxohexanoate; (4R,5S)-4,5,6-Trihydroxy-2,3-dioxohexanoate; D-Glucuronate 1-phosphate; L-Xylonate; L-Lyxonate; 4-(4-Deoxy-alpha-D-gluc-4-enuronosyl)-D-galacturonate; L-Xylulose 1-phosphate; 3-Dehydro-L-gulonate 6-phosphate; L-Galactonate; 2-Dehydro-3-deoxy-L-galactonate; D-Ribulose 1-phosphate; 4-Deoxy-L-threo-hex-4-enopyranuronate

This pathway is Pentose and glucuronate interconversions - Salmonella enterica subsp. enterica serovar Agona SL483.
KEGG pathway sea00040
Class: Metabolism > Carbohydrate metabolism

Related pathways
Glycolysis / Gluconeogenesis; Citrate cycle (TCA cycle); Pentose phosphate pathway; Galactose metabolism; Ascorbate and aldarate metabolism; Amino sugar and nucleotide sugar metabolism; Glycerolipid metabolism; Inositol phosphate metabolism; Riboflavin metabolism
